output_orthofinder_from_HS (PaulineGHG/aucomana): starch biosynthesis
Organism: an organism or community that the file does not name
6 reactions and 5 genes.

1. glucose-1-phosphate adenylyltransferase
   H+ + ATP + α-D-glucopyranose 1-phosphate → ADP-α-D-glucose + diphosphate  (cytosol)
   Genes: EC042_3697

2. starch synthase
   ADP-α-D-glucose + a (1→4)-α-D-glucan ⇌ ADP + a (1→4)-α-D-glucan  (cytosol)
   Genes: EC042_3696

3. 1,4-alpha-glucan branching enzyme
   a (1→4)-α-D-glucan → a (1,6)-α-D-glucosyl-(1,4)-α-glucan  (cytosol)
   Genes: EC042_3699

4. phosphoglucomutase, alpha-D-glucose phosphate-specific
   α-D-glucopyranose 1-phosphate ⇌ D-glucopyranose 6-phosphate  (cytosol)
   Genes: EC042_0716

5. glucose-6-phosphate isomerase
   D-glucopyranose 6-phosphate ⇌ β-D-fructofuranose 6-phosphate  (cytosol)
   Genes: EC042_4395

6. 1,4-alpha-glucan branching enzyme
   α-amylose → amylopectin  (cytosol)
   Genes: EC042_3699